One subsystem of AGORA2 Bacillus cereus VDM053, a genome-scale metabolic model of Bacillus cereus VDM053, version 2.01: 29 reactions and 45 genes.

1. 4-amino-4-deoxychorismate synthase, EC 2.6.1.85
   chorismate + L-glutamine → 4-amino-4-deoxychorismate + L-glutamate  (cytosol)
   Genes: 1053249.3.6295_22.peg or 1053249.3.6296_21.peg

2. 4-aminobenzoate synthase, EC 4.1.3.38
   4-amino-4-deoxychorismate → 4-Aminobenzoate + proton + Pyruvate  (cytosol)
   Genes: 1053249.3.6297.peg

3. dihydropteroate synthase, EC 2.5.1.15
   2-Amino-4-hydroxy-6-hydroxymethyl-7,8-dihydropteridine + 4-Aminobenzoate → Dihydropteroate + Water  (cytosol)
   Genes: (WP_016131055.1 or IKQ_RS30890) or (WP_016129724.1 or WP_016129025.1)

4. dihydrofolate synthase, EC 6.3.2.12
   ATP + Dihydropteroate + L-glutamate → ADP + 7,8-Dihydrofolate + proton + hydrogenphosphate  (cytosol)
   Genes: 1053249.3.4788_11_19.peg

5. dihydrofolate reductase, EC 1.5.1.3
   7,8-Dihydrofolate + Nicotinamide adenine dinucleotide phosphate ⇌ Folate + Nicotinamide adenine dinucleotide phosphate - reduced  (cytosol)
   Genes: IKQ_RS04415 or WP_000637210.1 or IKQ_RS12085

6. Dihydrofolate Reductase, EC 1.5.1.3
   7,8-Dihydrofolate + proton + Nicotinamide adenine dinucleotide phosphate - reduced ⇌ Nicotinamide adenine dinucleotide phosphate + 5,6,7,8-Tetrahydrofolate  (cytosol)
   Genes: 1053249.3.2421_12.peg or 1053249.3.6298_16.peg or 1053249.3.872_12.peg

7. 5-Formyltetrahydrofolate:L-glutamate N-formiminotransferase
   5-formyltetrahydrofolate(2-) + L-glutamate ⇌ proton + N-Formyl-L-glutamate + 5,6,7,8-Tetrahydrofolate  (cytosol)
   Genes: IKQ_RS20610 or WP_000598796.1

8. TetrahydrofolateL-glutamate gamma-ligase (ADP-forming), EC 6.3.2.17
   ATP + L-glutamate + 5,6,7,8-Tetrahydrofolate → ADP + proton + hydrogenphosphate + Tetrahydrofolyl-[Glu](2)  (cytosol)
   Genes: 1053249.3.4788_11_19.peg

9. Formate-Tetrahydrofolate Ligase, EC 6.3.2.17
   ATP + Formate + 5,6,7,8-Tetrahydrofolate → 10-Formyltetrahydrofolate + ADP + hydrogenphosphate  (cytosol)
   Genes: WP_033657013.1 or IKQ_RS11545

10. Folylpolyglutamate Synthetase (10Fthf), EC 6.3.2.17
   10-Formyltetrahydrofolate + ATP + 4 L-glutamate → 10-formyltetrahydrofolate-[Glu](5) + ADP + 3 Water + proton + hydrogenphosphate  (cytosol)
   Genes: IKQ_RS23550 and IKQ_RS23550

11. Methenyltetrahydrofolate Cyclohydrolase, EC 3.5.4.9
   Water + 5,10-Methenyltetrahydrofolate ⇌ 10-Formyltetrahydrofolate + proton  (cytosol)
   Genes: (WP_033657013.1 or IKQ_RS11545) or (IKQ_RS22205 and IKQ_RS22205)

12. Glutamate formiminotransferase (EC 2.1.2.5) @ Glutamate formyltransferase
   5-Formiminotetrahydrofolate + L-glutamate ⇌ N-Formimidoyl-L-glutamate + proton + 5,6,7,8-Tetrahydrofolate  (cytosol)
   Genes: IKQ_RS20610 or WP_000598796.1

13. Glycine Cleavage System, EC 2.1.2.10
   Glycine + Nicotinamide adenine dinucleotide + 5,6,7,8-Tetrahydrofolate → Carbon dioxide + 5,10-Methylenetetrahydrofolate + Nicotinamide adenine dinucleotide - reduced + Ammonium  (cytosol)
   Genes: IKQ_RS01155 or WP_000088584.1

14. methylenetetrahydrofolate reductase NADPH2, EC 1.5.1.20
   5-Methyltetrahydrofolate + Nicotinamide adenine dinucleotide phosphate ⇌ 2 proton + 5,10-Methylenetetrahydrofolate + Nicotinamide adenine dinucleotide phosphate - reduced  (cytosol)
   Genes: IKQ_RS22575

15. Methylenetetrahydrofolate Dehydrogenase (NADP), EC 1.5.1.5
   5,10-Methylenetetrahydrofolate + Nicotinamide adenine dinucleotide phosphate ⇌ 5,10-Methenyltetrahydrofolate + Nicotinamide adenine dinucleotide phosphate - reduced  (cytosol)
   Genes: IKQ_RS22205 and IKQ_RS22205

16. aminomethyltransferase
   5-formyltetrahydrofolate(2-) + proton ⇌ Water + 5,10-Methenyltetrahydrofolate  (cytosol)
   Genes: WP_000088584.1 or IKQ_RS01155

17. rxn03005
   N2-Formyl-N1-(5-phospho-D-ribosyl)glycinamide + 2 proton + 5,6,7,8-Tetrahydrofolate ⇌ N1-(5-Phospho-D-ribosyl)glycinamide + Water + 5,10-Methenyltetrahydrofolate  (cytosol)
   Genes: WP_000088584.1 or IKQ_RS01155

18. dihydropteroate synthase, EC 2.5.1.15
   2-Amino-4-hydroxy-6-hydroxymethyl-7,8-dihydropteridine diphosphate + 4-Aminobenzoate → Dihydropteroate + Diphosphate  (cytosol)
   Genes: 1053249.3.6298_16.peg

19. alkaline phosphatase (Dihydroneopterin), EC 3.1.3.1
   7,8-dihydroneopterin 3-triphosphate(4-) + 3 Water → Dihydroneopterin + 2 proton + 3 hydrogenphosphate  (cytosol)
   Genes: WP_000434851.1 or WP_016130557.1 or WP_016129665.1 or WP_000455363.1 or IKQ_RS23010 or WP_016129941.1 or WP_000418897.1 or WP_016128767.1 or WP_000454768.1 or WP_033670273.1 or WP_000714902.1 or IKQ_RS17740

20. dihydroneopterin aldolase, EC 4.1.2.25
   Dihydroneopterin → 2-Amino-4-hydroxy-6-hydroxymethyl-7,8-dihydropteridine + glycolaldehyde  (cytosol)
   Genes: 1053249.3.6299_7.peg

21. 2-amino-4-hydroxy-6-hydroxymethyldihydropteridine diphosphokinase, EC 2.7.6.3
   2-Amino-4-hydroxy-6-hydroxymethyl-7,8-dihydropteridine + ATP → 2-Amino-4-hydroxy-6-hydroxymethyl-7,8-dihydropteridine diphosphate + AMP + proton  (cytosol)
   Genes: 1053249.3.6300.peg

22. Meso-diaminopimelate D-dehydrogenase, EC 1.4.1.16
   meso-2,6-Diaminoheptanedioate + Water + Nicotinamide adenine dinucleotide phosphate ⇌ proton + L-2-Amino-6-oxopimelate + Nicotinamide adenine dinucleotide phosphate - reduced + Ammonium  (cytosol)
   Genes: 1053249.3.1642.peg

23. Dihydroneopterin triphosphate pyrophosphatase, EC 3.6.1.-
   7,8-dihydroneopterin 3-triphosphate(4-) + Water → Dihydroneopterin monophosphate + proton + Diphosphate  (cytosol)

24. Dihydroneopterin monophosphate dephosphorylase, EC 3.6.1.-
   Dihydroneopterin monophosphate + Water → Dihydroneopterin + hydrogenphosphate  (cytosol)

25. 5-Formethyltetrahydrofolate Cyclo-Ligase, EC 6.3.3.2
   5-formyltetrahydrofolate(2-) + ATP → ADP + 5,10-Methenyltetrahydrofolate + hydrogenphosphate  (cytosol)
   Genes: IKQ_RS22625 or WP_000366605.1 or WP_000656843.1

26. GTP 7, 8-8, 9-Dihydrolase, EC 3.5.4.16
   GTP + Water → Formamidopyrimidine nucleoside triphosphate  (cytosol)
   Genes: (IKQ_RS03365 or IKQ_RS08780) or (IKQ_RS16165 or WP_016129761.1)

27. Formamidopyrimidine Nucleoside Triphosphate 7, 8-8, 9-Dihydrolase, EC 3.5.4.16
   Formamidopyrimidine nucleoside triphosphate + Water → 2,5-Diaminopyrimidine nucleoside triphosphate + Formate + proton  (cytosol)
   Genes: (IKQ_RS03365 or IKQ_RS08780) or (WP_016129761.1 or IKQ_RS16165)

28. GTP 7, 8-8, 9-Dihydrolase, EC 3.5.4.16
   2,5-Diaminopyrimidine nucleoside triphosphate → 2,5-Diamino-6-(5-triphosphoryl-3,4-trihydroxy-2-oxopentyl)- amino-4-oxopyrimidine  (cytosol)
   Genes: (IKQ_RS03365 or IKQ_RS08780) or (WP_016129761.1 or IKQ_RS16165)

29. 2-Amino-4-Hydroxy-6- (Erythro-1, 2, 3-Trihydroxypropyl) Dihydropteridine Triphosphate 7, 8-8, 9-Dihydrolase, EC 3.5.4.16
   7,8-dihydroneopterin 3-triphosphate(4-) + Water → 2,5-Diamino-6-(5-triphosphoryl-3,4-trihydroxy-2-oxopentyl)- amino-4-oxopyrimidine  (cytosol)
   Genes: (IKQ_RS03365 or IKQ_RS08780) or (IKQ_RS16165 or WP_016129761.1)

Genes: IKQ_RS20610, WP_000598796.1, 1053249.3.6297.peg, 1053249.3.6295_22.peg, 1053249.3.6296_21.peg, WP_000434851.1, WP_016130557.1, WP_016129665.1, WP_000455363.1, IKQ_RS23010, WP_016129941.1, WP_000418897.1, WP_016128767.1, WP_000454768.1, WP_033670273.1, WP_000714902.1, IKQ_RS17740, 1053249.3.1642.peg, IKQ_RS04415, WP_000637210.1, IKQ_RS12085, 1053249.3.2421_12.peg, 1053249.3.6298_16.peg, 1053249.3.872_12.peg, 1053249.3.4788_11_19.peg, 1053249.3.6299_7.peg, WP_016131055.1, IKQ_RS30890, WP_016129724.1, WP_016129025.1, WP_000088584.1, IKQ_RS01155, IKQ_RS23550, IKQ_RS22625, WP_000366605.1, WP_000656843.1, WP_033657013.1, IKQ_RS11545, 1053249.3.6300.peg, IKQ_RS22575, IKQ_RS22205, IKQ_RS03365, IKQ_RS08780, IKQ_RS16165, WP_016129761.1

Subsystem: Folate metabolism